# Cardiolipin Biosynthesis CL(18:1(9Z)/18:4(6Z,9Z,12Z,15Z)/18:0/18:4(6Z,9Z,12Z,15Z)) (SMP0653435)

Organism: Rattus norvegicus
Category: Metabolite Pathway / Metabolic
Propagated by homology from SMP021499

## Description
Cardiolipin (CL) is an important component of the inner mitochondrial membrane where it constitutes about 20% of the total lipid composition. It is essential for the optimal function of numerous enzymes that are involved in mitochondrial energy metabolism (Wikipedia). Cardiolipin biosynthesis occurs mainly in the mitochondria, but there also exists an alternative synthesis route for CDP-diacylglycerol that takes place in the endoplasmic reticulum. This second route may supplement this pathway. All membrane-localized enzymes are coloured dark green in the image. First, dihydroxyacetone phosphate (or glycerone phosphate) from glycolysis is used by the cytosolic enzyme glycerol-3-phosphate dehydrogenase [NAD(+)] to synthesize sn-glycerol 3-phosphate. Second, the mitochondrial outer membrane enzyme glycerol-3-phosphate acyltransferase esterifies an acyl-group to the sn-1 position of sn-glycerol 3-phosphate to form 1-acyl-sn-glycerol 3-phosphate (lysophosphatidic acid or LPA). Third, the enzyme 1-acyl-sn-glycerol-3-phosphate acyltransferase converts LPA into phosphatidic acid (PA or 1,2-diacyl-sn-glycerol 3-phosphate) by esterifying an acyl-group to the sn-2 position of the glycerol backbone. PA is then transferred to the inner mitochondrial membrane to continue cardiolipin synthesis. Fourth, magnesium-dependent phosphatidate cytidylyltransferase catalyzes the conversion of PA into CDP-diacylglycerol. Fifth, CDP-diacylglycerol--glycerol-3-phosphate 3-phosphatidyltransferase synthesizes phosphatidylglycerophosphate (PGP). Sixth, phosphatidylglycerophosphatase and protein-tyrosine phosphatase dephosphorylates PGP to form phosphatidylglycerol (PG). Last, cardiolipin synthase catalyzes the synthesis of cardiolipin by transferring a phosphatidyl group from a second CDP-diacylglycerol to PG. It requires a divalent metal cation cofactor.

## References
PMID 15057822, PMID 22673903, PMID 15489334, PMID 15632090